Cardiolipin Biosynthesis CL(a-13:0/a-25:0/18:2(9Z,11Z)/a-25:0)[rac] (SMP0425475)

Organism: Mus musculus
Category: Metabolite Pathway / Metabolic

Description
Cardiolipin (CL) is an important component of the inner mitochondrial membrane where it constitutes about 20% of the total lipid composition. It is essential for the optimal function of numerous enzymes that are involved in mitochondrial energy metabolism (Wikipedia). Cardiolipin biosynthesis occurs mainly in the mitochondria, but there also exists an alternative synthesis route for CDP-diacylglycerol that takes place in the endoplasmic reticulum. This second route may supplement this pathway. All membrane-localized enzymes are coloured dark green in the image. First, dihydroxyacetone phosphate (or glycerone phosphate) from glycolysis is used by the cytosolic enzyme glycerol-3-phosphate dehydrogenase [NAD(+)] to synthesize sn-glycerol 3-phosphate. Second, the mitochondrial outer membrane enzyme glycerol-3-phosphate acyltransferase esterifies an acyl-group to the sn-1 position of sn-glycerol 3-phosphate to form 1-acyl-sn-glycerol 3-phosphate (lysophosphatidic acid or LPA). Third, the enzyme 1-acyl-sn-glycerol-3-phosphate acyltransferase converts LPA into phosphatidic acid (PA or 1,2-diacyl-sn-glycerol 3-phosphate) by esterifying an acyl-group to the sn-2 position of the glycerol backbone. PA is then transferred to the inner mitochondrial membrane to continue cardiolipin synthesis. Fourth, magnesium-dependent phosphatidate cytidylyltransferase catalyzes the conversion of PA into CDP-diacylglycerol. Fifth, CDP-diacylglycerol--glycerol-3-phosphate 3-phosphatidyltransferase synthesizes phosphatidylglycerophosphate (PGP). Sixth, phosphatidylglycerophosphatase and protein-tyrosine phosphatase dephosphorylates PGP to form phosphatidylglycerol (PG). Last, cardiolipin synthase catalyzes the synthesis of cardiolipin by transferring a phosphatidyl group from a second CDP-diacylglycerol to PG. It requires a divalent metal cation cofactor.

Reactions among these elements
1. Dihydroxyacetone phosphate + NADH => Glycerol 3-phosphate + NAD; catalyst: Glycerol-3-phosphate dehydrogenase [NAD(+)], cytoplasmic (Gpd1)
2. Anteisotridecanoyl-CoA + Glycerol 3-phosphate => Coenzyme A + LysoPA(a-13:0/0:0); catalyst: Glycerol-3-phosphate acyltransferase
3. LysoPA(a-13:0/0:0) + Anteisopentacosanoyl-CoA => PA(a-13:0/a-25:0) + Coenzyme A; catalyst: 1-Acyl-sn-glycerol-3-phosphate acyltransferase epsilon
4. Cytidine triphosphate + PA(a-13:0/a-25:0) => Pyrophosphate + CDP-DG(a-13:0/a-25:0); catalyst: Phosphatidate cytidylyltransferase 2
5. CDP-DG(a-13:0/a-25:0) + Glycerol 3-phosphate => PGP(a-13:0/a-25:0) + Cytidine monophosphate; catalyst: CDP-diacylglycerol--glycerol-3-phosphate 3-phosphatidyltransferase, mitochondrial

Proteins
Glycerol-3-phosphate dehydrogenase [NAD(+)], cytoplasmic (Gpd1, P13707); 1-Acyl-sn-glycerol-3-phosphate acyltransferase epsilon (Agpat5, Q9D1E8); Phosphatidate cytidylyltransferase 2 (Cds2, Q99L43); CDP-diacylglycerol--glycerol-3-phosphate 3-phosphatidyltransferase, mitochondrial (Pgs1, Q8BHF7); Phosphatidylglycerophosphatase and protein-tyrosine phosphatase 1 (Ptpmt1, Q66GT5)

Metabolites
Anteisopentacosanoyl-CoA; Anteisotridecanoyl-CoA; CDP-DG(18:2(9Z,11Z)/a-25:0); CDP-DG(a-13:0/a-25:0); Cytidine monophosphate; Cytidine triphosphate; Dihydroxyacetone phosphate; Glycerol 3-phosphate; LysoPA(a-13:0/0:0); NAD; NADH; PA(a-13:0/a-25:0); PG(16:0/16:0); PGP(a-13:0/a-25:0)

References
PMID 3027100, PMID 3755721, PMID 3015943, PMID 1721057, PMID 16682971, PMID 16141072